One subsystem of Gut microbiome atlas model msp_0762, a genome-scale metabolic model of Ruminococcaceae bacterium UBA1821 / [Clostridium] sp. CAG:678 (metagenomic species pangenome msp_0762): 11 reactions.
The model file names no subsystems; reactions are grouped by the subsystem or pathway that their identifiers have in BiGG, VMH, KEGG or MetaCyc, so a group may be only a fragment of its pathway.

1. 2-Acetolactate pyruvate-lyase (carboxylating), EC 2.2.1.6, 4.1.3.18
   2 Pyruvate + H+ → CO2 + ALCTT  (cytosol)

2. 2,3-Dihydroxy-3-methylbutanoate:NADP+ oxidoreductase (isomerizing), EC 1.1.1.86
   NADPH + H+ + ALCTT → NADP + 2,3-Dihydroxy-isovalerate  (cytosol)

3. 2,3-Dihydroxy-3-methylbutanoate hydro-lyase, EC 4.2.1.9
   2,3-Dihydroxy-isovalerate → H2O + 3-Methyl-2-oxobutanoate  (cytosol)

4. ATP:pantothenate 4'-phosphotransferase, EC 2.7.1.33, 2.7.1.34
   ATP + Pantetheine → ADP + Phosphopantetheine  (cytosol)

5. ATP:pantetheine-4'-phosphate adenylyltransferase, EC 2.7.7.3
   ATP + Phosphopantetheine ⇌ PPi + Dephospho-CoA  (cytosol)

6. ATP:dephospho-CoA 3'-phosphotransferase, EC 2.7.1.24
   ATP + Dephospho-CoA → ADP + CoA  (cytosol)

7. Dephospho-CoA nucleotidohydrolase, EC 3.6.1.9
   H2O + Dephospho-CoA → AMP + Phosphopantetheine  (cytosol)

8. ATP:pantothenate 4'-phosphotransferase, EC 2.7.1.33
   ATP + N-Pantothenoylcysteine ⇌ ADP + (R)-4'-Phosphopantothenoyl-L-cysteine  (cytosol)

9. N-[(R)-4'-Phosphopantothenoyl]-L-cysteine carboxy-lyase, EC 4.1.1.36
   H+ + (R)-4'-Phosphopantothenoyl-L-cysteine → CO2 + Phosphopantetheine  (cytosol)

10. CoA:apo-[acyl-carrier-protein] pantetheinephosphotransferase, EC 2.7.8.7
   CoA + apo-ACP → Adenosine 3-5-bisphosphate + ACP  (cytosol)

11. ATP:pantothenate 4'-phosphotransferase, EC 2.7.1.33
   ATP + PAN → ADP + 4-phosphopantothenate  (cytosol)

Subsystem: Pantothenate and CoA biosynthesis